A KEGG organism pathway
Organism: Cellulosimicrobium sp. TH-20 (Prokaryotes > Bacteria > Actinomycetota > Cellulosimicrobium)
Genes are placed on KEGG's reference pathway by orthology. The organism may not use every step.

Reaction sequence 1 (genes listed for only part of it):
1) Palmitoyl-CoA => trans-Hexadec-2-enoyl-CoA. Palmitoyl-CoA + FAD <=> trans-Hexadec-2-enoyl-CoA + FADH2 (R01279, EC 1.3.3.6, 1.3.8.7). Catalysed by acyl-CoA oxidase: B8281_00930; acyl-CoA dehydrogenase: B8281_03410.
2) trans-Hexadec-2-enoyl-CoA <=> (S)-3-Hydroxyhexadecanoyl-CoA. Reaction R04738. No gene is listed for this step.
3) (S)-3-Hydroxyhexadecanoyl-CoA <=> 3-Oxopalmitoyl-CoA. Reaction R04737. No gene is listed for this step.
4) 3-Oxopalmitoyl-CoA <=> Tetradecanoyl-CoA + Acetyl-CoA. Tetradecanoyl-CoA + Acetyl-CoA <=> CoA + 3-Oxopalmitoyl-CoA (R03991, EC 2.3.1.16). Catalysed by acetyl-CoA acyltransferase: B8281_13845.
5) Tetradecanoyl-CoA => trans-Tetradec-2-enoyl-CoA. Tetradecanoyl-CoA + FAD <=> trans-Tetradec-2-enoyl-CoA + FADH2 (R03990, EC 1.3.3.6, 1.3.8.7). Catalysed by acyl-CoA oxidase: B8281_00930; acyl-CoA dehydrogenase: B8281_03410.
6) trans-Tetradec-2-enoyl-CoA <=> (S)-3-Hydroxytetradecanoyl-CoA. Reaction R04740. No gene is listed for this step.
7) (S)-3-Hydroxytetradecanoyl-CoA <=> 3-Oxotetradecanoyl-CoA. Reaction R04739. No gene is listed for this step.
8) 3-Oxotetradecanoyl-CoA <=> Lauroyl-CoA + Acetyl-CoA. Lauroyl-CoA + Acetyl-CoA <=> CoA + 3-Oxotetradecanoyl-CoA (R03858, EC 2.3.1.16). Catalysed by acetyl-CoA acyltransferase: B8281_13845.
9) Lauroyl-CoA => 2-trans-Dodecenoyl-CoA. Lauroyl-CoA + FAD <=> 2-trans-Dodecenoyl-CoA + FADH2 (R03857, EC 1.3.3.6, 1.3.8.7). Catalysed by acyl-CoA oxidase: B8281_00930; acyl-CoA dehydrogenase: B8281_03410.
10) 2-trans-Dodecenoyl-CoA <=> (S)-3-Hydroxydodecanoyl-CoA. Reaction R04170. No gene is listed for this step.
11) (S)-3-Hydroxydodecanoyl-CoA <=> 3-Oxododecanoyl-CoA. Reaction R04741. No gene is listed for this step.
12) 3-Oxododecanoyl-CoA <=> Decanoyl-CoA + Acetyl-CoA. Decanoyl-CoA + Acetyl-CoA <=> CoA + 3-Oxododecanoyl-CoA (R04742, EC 2.3.1.16). Catalysed by acetyl-CoA acyltransferase: B8281_13845.
13) Decanoyl-CoA => trans-Dec-2-enoyl-CoA. Decanoyl-CoA + FAD <=> trans-Dec-2-enoyl-CoA + FADH2 (R04754, EC 1.3.3.6, 1.3.8.7). Catalysed by acyl-CoA oxidase: B8281_00930; acyl-CoA dehydrogenase: B8281_03410.
14) trans-Dec-2-enoyl-CoA <=> (S)-Hydroxydecanoyl-CoA. Reaction R04744. No gene is listed for this step.
15) (S)-Hydroxydecanoyl-CoA <=> 3-Oxodecanoyl-CoA. Reaction R04743. No gene is listed for this step.
16) 3-Oxodecanoyl-CoA <=> Octanoyl-CoA + Acetyl-CoA. Octanoyl-CoA + Acetyl-CoA <=> CoA + 3-Oxodecanoyl-CoA (R03778, EC 2.3.1.16). Catalysed by acetyl-CoA acyltransferase: B8281_13845.
17) Octanoyl-CoA => trans-Oct-2-enoyl-CoA. Octanoyl-CoA + FAD <=> trans-Oct-2-enoyl-CoA + FADH2 (R03777, EC 1.3.3.6, 1.3.8.7). Catalysed by acyl-CoA oxidase: B8281_00930; acyl-CoA dehydrogenase: B8281_03410.
18) trans-Oct-2-enoyl-CoA <=> (S)-3-Hydroxyoctanoyl-CoA. Reaction R04746. No gene is listed for this step.
19) (S)-3-Hydroxyoctanoyl-CoA <=> 3-Oxooctanoyl-CoA. Reaction R04745. No gene is listed for this step.
20) 3-Oxooctanoyl-CoA <=> Hexanoyl-CoA + Acetyl-CoA. Hexanoyl-CoA + Acetyl-CoA <=> CoA + 3-Oxooctanoyl-CoA (R04747, EC 2.3.1.16). Catalysed by acetyl-CoA acyltransferase: B8281_13845.
21) Hexanoyl-CoA => trans-Hex-2-enoyl-CoA. Hexanoyl-CoA + FAD <=> trans-Hex-2-enoyl-CoA + FADH2 (R04751, EC 1.3.3.6, 1.3.8.7). Catalysed by acyl-CoA oxidase: B8281_00930; acyl-CoA dehydrogenase: B8281_03410.
22) trans-Hex-2-enoyl-CoA <=> (S)-Hydroxyhexanoyl-CoA. Reaction R04749. No gene is listed for this step.
23) (S)-Hydroxyhexanoyl-CoA <=> 3-Oxohexanoyl-CoA. Reaction R04748. No gene is listed for this step.
24) 3-Oxohexanoyl-CoA <=> Butanoyl-CoA + Acetyl-CoA. Acetyl-CoA + Butanoyl-CoA <=> CoA + 3-Oxohexanoyl-CoA (R01177, EC 2.3.1.16, 2.3.1.9). Catalysed by acetyl-CoA C-acetyltransferase: B8281_00940, B8281_06465, B8281_15540, B8281_16605; acetyl-CoA acyltransferase: B8281_13845.
25) Butanoyl-CoA <=> Crotonoyl-CoA. Butanoyl-CoA + FAD <=> FADH2 + Crotonoyl-CoA (R01175, EC 1.3.3.6, 1.3.8.7). Catalysed by acyl-CoA oxidase: B8281_00930; acyl-CoA dehydrogenase: B8281_03410.
26) Crotonoyl-CoA <=> (S)-3-Hydroxybutanoyl-CoA. Reaction R03026. No gene is listed for this step.
27) (S)-3-Hydroxybutanoyl-CoA <=> Acetoacetyl-CoA. Reaction R01975. No gene is listed for this step.
28) Acetoacetyl-CoA <=> Acetyl-CoA. 2 Acetyl-CoA <=> CoA + Acetoacetyl-CoA (R00238, EC 2.3.1.16, 2.3.1.9). Catalysed by acetyl-CoA C-acetyltransferase: B8281_00940, B8281_06465, B8281_15540, B8281_16605; acetyl-CoA acyltransferase: B8281_13845.

Reaction sequence 2 (genes listed for only part of it):
1) Acetyl-CoA => Malonyl-CoA. ATP + Acetyl-CoA + HCO3- <=> ADP + Orthophosphate + Malonyl-CoA (R00742, EC 6.4.1.2). Catalysed by acetyl-CoA/propionyl-CoA/long-chain acyl-CoA carboxylase, biotin carboxylase, biotin carboxyl carrier protein: B8281_16125.
2) Malonyl-CoA => Malonyl-[acyl-carrier protein]. Malonyl-CoA + Acyl-carrier protein <=> CoA + Malonyl-[acyl-carrier protein] (R01626, EC 2.3.1.39). Catalysed by [acyl-carrier-protein] S-malonyltransferase: B8281_10955.
3) From the substrate of step 1: Acetyl-CoA => Acetyl-[acyl-carrier protein]. Reaction R01624. No gene is listed for this step.
4) Acetyl-[acyl-carrier protein] + Malonyl-[acyl-carrier protein] => Acetoacetyl-[acp]. Acetyl-[acyl-carrier protein] + Malonyl-[acyl-carrier protein] <=> Acetoacetyl-[acp] + CO2 + Acyl-carrier protein (R04355, EC 2.3.1.179). Catalysed by 3-oxoacyl-[acyl-carrier-protein] synthase II: B8281_04795, B8281_10940.
Alternative to steps 3-4: Acetyl-CoA + Malonyl-[acyl-carrier protein] => Acetoacetyl-[acp]. Acetyl-CoA + Malonyl-[acyl-carrier protein] <=> Acetoacetyl-[acp] + CoA + CO2 (R10707, EC 2.3.1.180). Catalysed by 3-oxoacyl-[acyl-carrier-protein] synthase III: B8281_03440, B8281_10950, B8281_18930.

Further reactions:
Acetoacetyl-[acp] => (3R)-3-Hydroxybutanoyl-[acyl-carrier protein]. (3R)-3-Hydroxybutanoyl-[acyl-carrier protein] + NADP+ <=> Acetoacetyl-[acp] + NADPH + H+ (R04533, EC 1.1.1.100). Catalysed by 3-oxoacyl-[acyl-carrier protein] reductase: B8281_00945, B8281_18730, B8281_18765.
Butyryl-[acp] + Malonyl-[acyl-carrier protein] => 3-Oxohexanoyl-[acp]. Butyryl-[acp] + Malonyl-[acyl-carrier protein] <=> 3-Oxohexanoyl-[acp] + CO2 + Acyl-carrier protein (R04952, EC 2.3.1.179). Catalysed by 3-oxoacyl-[acyl-carrier-protein] synthase II: B8281_04795, B8281_10940.
3-Oxohexanoyl-[acp] => (3R)-3-Hydroxyhexanoyl-[acyl-carrier protein]. (3R)-3-Hydroxyhexanoyl-[acyl-carrier protein] + NADP+ <=> 3-Oxohexanoyl-[acp] + NADPH + H+ (R04953, EC 1.1.1.100). Catalysed by 3-oxoacyl-[acyl-carrier protein] reductase: B8281_00945, B8281_18730, B8281_18765.
Hexanoyl-[acp] + Malonyl-[acyl-carrier protein] => 3-Oxooctanoyl-[acp]. Hexanoyl-[acp] + Malonyl-[acyl-carrier protein] <=> 3-Oxooctanoyl-[acp] + CO2 + Acyl-carrier protein (R04957, EC 2.3.1.179). Catalysed by 3-oxoacyl-[acyl-carrier-protein] synthase II: B8281_04795, B8281_10940.
3-Oxooctanoyl-[acp] => (3R)-3-Hydroxyoctanoyl-[acyl-carrier protein]. (3R)-3-Hydroxyoctanoyl-[acyl-carrier protein] + NADP+ <=> 3-Oxooctanoyl-[acp] + NADPH + H+ (R04536, EC 1.1.1.100). Catalysed by 3-oxoacyl-[acyl-carrier protein] reductase: B8281_00945, B8281_18730, B8281_18765.
Octanoyl-[acp] + Malonyl-[acyl-carrier protein] => 3-Oxodecanoyl-[acp]. Octanoyl-[acp] + Malonyl-[acyl-carrier protein] <=> 3-Oxodecanoyl-[acp] + CO2 + Acyl-carrier protein (R04960, EC 2.3.1.179). Catalysed by 3-oxoacyl-[acyl-carrier-protein] synthase II: B8281_04795, B8281_10940.
3-Oxodecanoyl-[acp] => (3R)-3-Hydroxydecanoyl-[acyl-carrier protein]. (3R)-3-Hydroxydecanoyl-[acyl-carrier protein] + NADP+ <=> 3-Oxodecanoyl-[acp] + NADPH (R04534, EC 1.1.1.100). Catalysed by 3-oxoacyl-[acyl-carrier protein] reductase: B8281_00945, B8281_18730, B8281_18765.
Decanoyl-[acp] + Malonyl-[acyl-carrier protein] => 3-Oxododecanoyl-[acp]. Decanoyl-[acp] + Malonyl-[acyl-carrier protein] <=> 3-Oxododecanoyl-[acp] + CO2 + Acyl-carrier protein (R04963, EC 2.3.1.179). Catalysed by 3-oxoacyl-[acyl-carrier-protein] synthase II: B8281_04795, B8281_10940.
3-Oxododecanoyl-[acp] => (3R)-3-Hydroxydodecanoyl-[acyl-carrier protein]. (3R)-3-Hydroxydodecanoyl-[acyl-carrier protein] + NADP+ <=> 3-Oxododecanoyl-[acp] + NADPH + H+ (R04964, EC 1.1.1.100). Catalysed by 3-oxoacyl-[acyl-carrier protein] reductase: B8281_00945, B8281_18730, B8281_18765.
Dodecanoyl-[acyl-carrier protein] + Malonyl-[acyl-carrier protein] => 3-Oxotetradecanoyl-[acp]. Dodecanoyl-[acyl-carrier protein] + Malonyl-[acyl-carrier protein] <=> 3-Oxotetradecanoyl-[acp] + CO2 + Acyl-carrier protein (R04726, EC 2.3.1.179). Catalysed by 3-oxoacyl-[acyl-carrier-protein] synthase II: B8281_04795, B8281_10940.
3-Oxotetradecanoyl-[acp] => (3R)-3-Hydroxytetradecanoyl-[acyl-carrier protein]. (3R)-3-Hydroxytetradecanoyl-[acyl-carrier protein] + NADP+ <=> 3-Oxotetradecanoyl-[acp] + NADPH + H+ (R04566, EC 1.1.1.100). Catalysed by 3-oxoacyl-[acyl-carrier protein] reductase: B8281_00945, B8281_18730, B8281_18765.
Tetradecanoyl-[acp] + Malonyl-[acyl-carrier protein] => 3-Oxohexadecanoyl-[acp]. Tetradecanoyl-[acp] + Malonyl-[acyl-carrier protein] <=> 3-Oxohexadecanoyl-[acp] + CO2 + Acyl-carrier protein (R04968, EC 2.3.1.179). Catalysed by 3-oxoacyl-[acyl-carrier-protein] synthase II: B8281_04795, B8281_10940.
3-Oxohexadecanoyl-[acp] => (3R)-3-Hydroxypalmitoyl-[acyl-carrier protein]. (3R)-3-Hydroxypalmitoyl-[acyl-carrier protein] + NADP+ <=> 3-Oxohexadecanoyl-[acp] + NADPH + H+ (R04543, EC 1.1.1.100). Catalysed by 3-oxoacyl-[acyl-carrier protein] reductase: B8281_00945, B8281_18730, B8281_18765.
(6Z,9Z,12Z,15Z,18Z,21Z)-Tetracosahexaenoyl-CoA => (2E,6Z,9Z,12Z,15Z,18Z,21Z)-Tetracosaheptaenoyl-CoA. (6Z,9Z,12Z,15Z,18Z,21Z)-Tetracosahexaenoyl-CoA + Oxygen <=> (2E,6Z,9Z,12Z,15Z,18Z,21Z)-Tetracosaheptaenoyl-CoA + Hydrogen peroxide (R07934, EC 1.3.3.6). Catalysed by acyl-CoA oxidase: B8281_00930.
(6Z,9Z,12Z,15Z,18Z)-Tetracosapentaenoyl-CoA => (2E,6Z,9Z,12Z,15Z,18Z)-Tetracosahexaenoyl-CoA. (6Z,9Z,12Z,15Z,18Z)-Tetracosapentaenoyl-CoA + Oxygen <=> (2E,6Z,9Z,12Z,15Z,18Z)-Tetracosahexaenoyl-CoA + Hydrogen peroxide (R07950, EC 1.3.3.6). Catalysed by acyl-CoA oxidase: B8281_00930.
Hexadecanoic acid => Palmitoyl-CoA. ATP + Hexadecanoic acid + CoA <=> AMP + Palmitoyl-CoA + Diphosphate (R01280, EC 6.2.1.3). Catalysed by long-chain-fatty-acid---CoA ligase: B8281_05775, B8281_11410, B8281_15275, B8281_15535.
Hexadecanoyl-[acp] => 3-Oxostearoyl-[acp]. Hexadecanoyl-[acp] + Malonyl-[acyl-carrier protein] <=> 3-Oxostearoyl-[acp] + Acyl-carrier protein + CO2 (R07762, EC 2.3.1.179). Catalysed by 3-oxoacyl-[acyl-carrier-protein] synthase II: B8281_04795, B8281_10940.
3-Oxostearoyl-[acp] => (3R)-3-Hydroxyoctadecanoyl-[acyl-carrier protein]. 3-Oxostearoyl-[acp] + NADPH + H+ <=> (3R)-3-Hydroxyoctadecanoyl-[acyl-carrier protein] + NADP+ (R07763, EC 1.1.1.100). Catalysed by 3-oxoacyl-[acyl-carrier protein] reductase: B8281_00945, B8281_18730, B8281_18765.

Name of this pathway: Fatty acid metabolism - Cellulosimicrobium sp. TH-20
KEGG pathway cet01212
Class: Pathway map

Modules complete in this genome:
beta-Oxidation, acyl-CoA synthesis (M00086)
